AGORA2 Escherichia coli KTE22: O-glycan degradation
Organism: Escherichia coli KTE22
5 reactions and 3 genes.

1. GD1b synthase
   CMP-N-acetyl-beta-neuraminate(2-) + ganglioside GM1 ⇌ CMP + GD1b + H+  (cytosol)
   Genes: WP_000347226.1 or WEA_RS22740

2. GD2 synthase
   N-Acetyl-D-galactosaminyl-1,4-beta-N-acetylneuraminyl-2,3-alpha-D- galactosyl-1,4-beta-D-glucosylceramide + CMP-N-acetyl-beta-neuraminate(2-) ⇌ CMP + GD2 + H+  (cytosol)
   Genes: WEA_RS22740 or WP_000347226.1

3. GQ1 synthase
   CMP-N-acetyl-beta-neuraminate(2-) + GT1a ⇌ CMP + GQ1 + H+  (cytosol)
   Genes: WEA_RS22740 or WP_000347226.1

4. GT1b synthase
   CMP-N-acetyl-beta-neuraminate(2-) + N-acetylneuraminosyl-D-galactosyl-N-acetyl-D-galactosaminyl-(N-acetylneuraminosyl)-D-galactosyl-D-glucosylceramide dianion ⇌ CMP + GT1b + H+  (cytosol)
   Genes: WEA_RS22740 or WP_000347226.1

5. Sialidase, Cytosol (Neu2)
   GT1b + H2O → N-acetylneuraminate + GD1b  (cytosol)
   Genes: WP_000871492.1

Genes: WP_000347226.1, WEA_RS22740, WP_000871492.1